AGORA2 Escherichia coli KTE2: Thiamine metabolism
Organism: Escherichia coli KTE2
15 reactions and 22 genes.

1. 4-amino-5-hydroxymethyl-2-methylpyrimidine synthetase (AHMMPS)
   5-amino-1-(5-phospho-D-ribosyl)imidazole + Water → 4-Amino-5-hydroxymethyl-2-methylpyrimidine + glycolaldehyde + 0.5 O2 + hydrogenphosphate  (cytosol)
   Genes: WCA_RS20000

2. hydroxymethylpyrimidine kinase (ATP) (HMPK1), EC 2.7.1.49
   4-Amino-5-hydroxymethyl-2-methylpyrimidine + ATP → 4-Amino-2-methyl-5-phosphomethylpyrimidine + ADP + proton  (cytosol)
   Genes: WCA_RS06050

3. phosphomethylpyrimidine kinase (PMPK), EC 2.7.4.7
   4-Amino-2-methyl-5-phosphomethylpyrimidine + ATP → 2-Methyl-4-amino-5-hydroxymethylpyrimidine diphosphate + ADP  (cytosol)
   Genes: 1169324.3.3111_18.peg

4. thiamine-phosphate diphosphorylase (TMPPP), EC 2.5.1.3
   2-Methyl-4-amino-5-hydroxymethylpyrimidine diphosphate + 4-Methyl-5-(2-phosphoethyl)-thiazole + proton → Diphosphate + Thiamin monophosphate  (cytosol)
   Genes: WCA_RS20005

5. Thiamin Phosphatase (THMP), EC 3.1.3.1, 3.1.3.100, 3.1.3.2
   Water + Thiamin monophosphate → hydrogenphosphate + Thiamin  (cytosol)
   Genes: WP_001309561.1

6. thiamine kinase (TMK), EC 2.7.1.89
   ATP + Thiamin → ADP + proton + Thiamin monophosphate  (cytosol)
   Genes: WCA_RS10845 or WP_001116587.1

7. thiamine-phosphate kinase (TMPK), EC 2.7.4.16
   ATP + Thiamin monophosphate → ADP + Thiamine diphosphate  (cytosol)
   Genes: WCA_RS15515 or WP_000742099.1

8. Thiamine-phosphate diphosphorylase (TMPPP_1)
   2-Methyl-4-amino-5-hydroxymethylpyrimidine diphosphate + 4-Methyl-5-[2-(phosphonooxy)ethyl]-1,3-thiazole-2-carboxylate + 2 proton ⇌ Carbon dioxide + Diphosphate + Thiamin monophosphate  (cytosol)
   Genes: 1169324.3.5180_5.peg

9. thiaminase (TMN), EC 3.5.99.2
   Water + Thiamin → 4-Amino-5-hydroxymethyl-2-methylpyrimidine + 4-Methyl-5-(2-hydroxyethyl)-thiazole + proton  (cytosol)
   Genes: WP_001237072.1 or WCA_RS13175

10. hydroxyethylthiazole kinase (HETZK), EC 2.7.1.50
   4-Methyl-5-(2-hydroxyethyl)-thiazole + ATP → 4-Methyl-5-(2-phosphoethyl)-thiazole + ADP + proton  (cytosol)
   Genes: WP_001195596.1 or WCA_RS06045

11. 4-amino-2-methyl-5-phosphomethylpyrimidine synthetase (AMPMS2)
   5-amino-1-(5-phospho-D-ribosyl)imidazole + Water + Nicotinamide adenine dinucleotide → 4-Amino-2-methyl-5-phosphomethylpyrimidine + 2 Formate + 3 proton + Nicotinamide adenine dinucleotide - reduced  (cytosol)

12. 4-amino-2-methyl-5-phosphomethylpyrimidine synthetase (AMPMS3)
   5-amino-1-(5-phospho-D-ribosyl)imidazole + S-Adenosyl-L-methionine → 4-Amino-2-methyl-5-phosphomethylpyrimidine + carbon monoxide + 5-Deoxyadenosine + Formate + 2 proton + L-methionine  (cytosol)
   Genes: 1169324.3.5181_16.peg

13. tRNA uracil 4-sulfurtransferase (THII)
   Adenylyl-[ThiS protein] + S-sulfanylcysteine-[IscS protein] + Nicotinamide adenine dinucleotide phosphate - reduced ⇌ AMP + HS-[IscS protein] + Nicotinamide adenine dinucleotide phosphate + Thiocarboxy-[ThiS protein]  (cytosol)
   Genes: 1169324.3.1129_15.peg

14. Thiazole synthase (DXYTST)
   1-deoxy-D-xylulose 5-phosphate + Iminoglycine + Thiocarboxy-[ThiS protein] ⇌ 2-[(2R,5Z)-2-Carboxy-4-methylthiazol-5(2H)-ylidene]ethyl phosphate + 2 Water + proton + [ThiS protein]  (cytosol)
   Genes: 1169324.3.5177.peg

15. thiazole phosphate synthesis (THZPSN)
   ATP + L-cysteine + 1-deoxy-D-xylulose 5-phosphate + L-tyrosine → 4-Hydroxy-benzyl alcohol + 4-Methyl-5-(2-phosphoethyl)-thiazole + L-alanine + AMP + Carbon dioxide + Water + proton + Diphosphate  (cytosol)
   Genes: WP_000144587.1 and (WCA_RS20015 or WP_001166230.1) and unknown gene and WCA_RS20010 and unknown gene and WCA_RS20020

Genes: WCA_RS20000, 1169324.3.5181_16.peg, 1169324.3.5177.peg, WP_001195596.1, WCA_RS06045, WCA_RS06050, 1169324.3.3111_18.peg, 1169324.3.1129_15.peg, WP_001309561.1, WP_000144587.1, WCA_RS20015, WP_001166230.1, WCA_RS20010, WCA_RS20020, WCA_RS10845, WP_001116587.1, WP_001237072.1, WCA_RS13175, WCA_RS15515, WP_000742099.1, WCA_RS20005, 1169324.3.5180_5.peg